Saccharomyces cerevisiae-O-971.673428820528 (SandraCastilloPriego/CarveFungi): One carbon pool by folate
Organism: Saccharomyces cerevisiae
17 reactions and 9 genes.
The model file names no subsystems; reactions are grouped by the subsystem or pathway that their identifiers have in BiGG, VMH, KEGG or MetaCyc, so a group may be only a fragment of its pathway.

reaction | equation | compartment | EC | gene rule | PMID
5.10-methylenetetrahydrofolate:NADP+ oxidoreductase (1.5.1.5) | (6R)-5,10-methylenetetrahydrofolate(2-) + NADP(3-) → (6R)-5,10-methenyltetrahydrofolate + NADPH(4-) | mitochondrion | 1.5.1.5 | NP_009640.1 | -
S-Aminomethyldihydrolipoylprotein:(6S)-tetrahydrofolate aminomethyltransferase (ammonia-forming) (2.1.2.10) | H2O + (6R)-5,10-methenyltetrahydrofolate → (6S)-5-formyltetrahydrofolate + H+ | mitochondrion | 2.1.2.10 | NP_010302.1 | -
5-Formyltetrahydrofolate cyclo-ligase (ADP-forming) (6.3.3.2) | (6S)-5-formyltetrahydrofolate + ATP(4-) → ADP(3-) + (6R)-5,10-methenyltetrahydrofolate + phosphate | mitochondrion | 6.3.3.2 | - | -
5.10-Methenyltetrahydrofolate 5-hydrolase (decyclizing) (3.5.4.9) | 10-formyltetrahydrofolate(2-) + H+ ⇌ H2O + (6R)-5,10-methenyltetrahydrofolate | mitochondrion | 3.5.4.9 | NP_009640.1 | -
Formate:tetrahydrofolate ligase (ADP-forming) (6.3.4.3) | ATP(4-) + formate + (6S)-5,6,7,8-tetrahydrofolate → 10-formyltetrahydrofolate(2-) + ADP(3-) + phosphate | mitochondrion | 6.3.4.3 | NP_009640.1 | -
5.10-methylenetetrahydrofolate:NAD+ oxidoreductase (1.5.1.15) | (6R)-5,10-methylenetetrahydrofolate(2-) + NAD(1-) → (6R)-5,10-methenyltetrahydrofolate + NADH(2-) | cytosol | 1.5.1.15 | NP_013006.3 | -
S-Aminomethyldihydrolipoylprotein:(6S)-tetrahydrofolate aminomethyltransferase (ammonia-forming) (2.1.2.10) | H2O + (6R)-5,10-methenyltetrahydrofolate → (6S)-5-formyltetrahydrofolate + H+ | cytosol | 2.1.2.10 | NP_010302.1 | -
5-Formyltetrahydrofolate cyclo-ligase (ADP-forming) (6.3.3.2) | (6S)-5-formyltetrahydrofolate + ATP(4-) → ADP(3-) + (6R)-5,10-methenyltetrahydrofolate + phosphate | cytosol | 6.3.3.2 | NP_011110.1 | -
(2.1.2.2) | N(1)-(5-phospho-D-ribosyl)glycinamide(1-) + H2O + (6R)-5,10-methenyltetrahydrofolate → N(2)-formyl-N(1)-(5-phospho-D-ribosyl)glycinamide(2-) + 2 H+ + (6S)-5,6,7,8-tetrahydrofolate | cytosol | 2.1.2.2 | NP_010696.3 | -
Formate:tetrahydrofolate ligase (ADP-forming) (6.3.4.3) | ATP(4-) + formate + (6S)-5,6,7,8-tetrahydrofolate → 10-formyltetrahydrofolate(2-) + ADP(3-) + phosphate | cytosol | 6.3.4.3 | NP_011720.3 | -
5.10-Methenyltetrahydrofolate 5-hydrolase (decyclizing) (3.5.4.9) | 10-formyltetrahydrofolate(2-) + H+ ⇌ H2O + (6R)-5,10-methenyltetrahydrofolate | cytosol | 3.5.4.9 | NP_011720.3 | -
dihydrofolate:NAD+ oxidoreductase (1.5.1.3) | folate(2-) + H+ + NADH(2-) → dihydrofolate(2-) + NAD(1-) | cytosol | 1.5.1.3 | NP_014923.1 or NP_011915.1 or NP_014879.1 | -
5.6.7.8-tetrahydrofolate:NADP+ oxidoreductase (1.5.1.3) | dihydrofolate(2-) + H+ + NADPH(4-) → NADP(3-) + (6S)-5,6,7,8-tetrahydrofolate | cytosol | 1.5.1.3 | NP_014923.1 or NP_011915.1 or NP_014879.1 | -
5.10-methylenetetrahydrofolate:NADP+ oxidoreductase (1.5.1.5) | (6R)-5,10-methylenetetrahydrofolate(2-) + NADP(3-) → (6R)-5,10-methenyltetrahydrofolate + NADPH(4-) | cytosol | 1.5.1.5 | NP_011720.3 | -
dihydrofolate:NADP+ oxidoreductase (1.5.1.3) | folate(2-) + H+ + NADPH(4-) → dihydrofolate(2-) + NADP(3-) | cytosol | 1.5.1.3 | NP_014923.1 or NP_011915.1 or NP_014879.1 | -
5.6.7.8-tetrahydrofolate:NAD+ oxidoreductase (1.5.1.3) | dihydrofolate(2-) + H+ + NADH(2-) → NAD(1-) + (6S)-5,6,7,8-tetrahydrofolate | cytosol | 1.5.1.3 | NP_014923.1 or NP_011915.1 or NP_014879.1 | -
5.6.7.8-tetrahydrofolate:NADP+ oxidoreductase (1.5.1.3) | folate(2-) + 2 H+ + 2 NADPH(4-) → 2 NADP(3-) + (6S)-5,6,7,8-tetrahydrofolate | cytosol | 1.5.1.3 | NP_014923.1 or NP_011915.1 or NP_014879.1 | -

Genes: NP_013006.3, NP_014923.1, NP_011915.1, NP_014879.1, NP_011720.3, NP_009640.1, NP_010302.1, NP_010696.3, NP_011110.1